Biosynthesis of cofactors - Agrobacterium sp. RAC06 (part 2 of 2)
KEGG pathway agc01240
Organism: Agrobacterium sp. RAC06 (Prokaryotes > Bacteria > Alphaproteobacteria > Agrobacterium)
Projected from a reference pathway through KEGG orthologs, so not all of it need apply to this organism.

Pimeloyl-ACP biosynthesis, BioC-BioH pathway, malonyl-ACP => pimeloyl-ACP (module M00572, partly present)
(4) 3-Hydroxyglutaryl-[acp] methyl ester => Enoylglutaryl-[acp] methyl ester. 3-Hydroxyglutaryl-[acp] methyl ester <=> Enoylglutaryl-[acp] methyl ester + H2O (R10117, EC 4.2.1.59). Catalysed by 3-hydroxyacyl-[acyl-carrier-protein] dehydratase: BSY240_445, fabZ (BSY240_743).
(5) Enoylglutaryl-[acp] methyl ester => Glutaryl-[acp] methyl ester. Enoylglutaryl-[acp] methyl ester + NADPH + H+ <=> Glutaryl-[acp] methyl ester + NADP+ (R10118, EC 1.3.1.10). Catalysed by enoyl-[acyl-carrier protein] reductase I: BSY240_1673.
(6) Glutaryl-[acp] methyl ester => 3-Ketopimeloyl-[acp] methyl ester. Glutaryl-[acp] methyl ester + Malonyl-[acyl-carrier protein] <=> 3-Ketopimeloyl-[acp] methyl ester + CO2 + Acyl-carrier protein (R10119, EC 2.3.1.179, 2.3.1.41). Catalysed by 3-oxoacyl-[acyl-carrier-protein] synthase I: BSY240_2701; 3-oxoacyl-[acyl-carrier-protein] synthase II: fabF, BSY240_446, BSY240_447.
(7) 3-Ketopimeloyl-[acp] methyl ester => 3-Hydroxypimeloyl-[acp] methyl ester. 3-Ketopimeloyl-[acp] methyl ester + NADPH + H+ <=> 3-Hydroxypimeloyl-[acp] methyl ester + NADP+ (R10120, EC 1.1.1.100). Catalysed by 3-oxoacyl-[acyl-carrier protein] reductase: fabG, BSY240_1333, BSY240_1352, BSY240_3528, BSY240_421.
(8) 3-Hydroxypimeloyl-[acp] methyl ester => Enoylpimeloyl-[acp] methyl ester. 3-Hydroxypimeloyl-[acp] methyl ester <=> Enoylpimeloyl-[acp] methyl ester + H2O (R10121, EC 4.2.1.59). Catalysed by 3-hydroxyacyl-[acyl-carrier-protein] dehydratase: BSY240_445, fabZ.
(9) Enoylpimeloyl-[acp] methyl ester => Pimeloyl-[acyl-carrier protein] methyl ester. Enoylpimeloyl-[acp] methyl ester + NADPH + H+ <=> Pimeloyl-[acyl-carrier protein] methyl ester + NADP+ (R10122, EC 1.3.1.10). Catalysed by enoyl-[acyl-carrier protein] reductase I: BSY240_1673.
(10) Pimeloyl-[acyl-carrier protein] methyl ester => Pimeloyl-[acyl-carrier protein]. Reaction R09725. No gene is listed for this step.

Tetrahydrofolate biosynthesis, mediated by ribA and trpF, GTP => THF (module M00840, partly present)
(1) GTP => 2,5-Diamino-6-(5-phospho-D-ribosylamino)pyrimidin-4(3H)-one. Reaction R00425 (BSY240_2194, ribB), as in step 1 of module M00125.
(2) 2,5-Diamino-6-(5-phospho-D-ribosylamino)pyrimidin-4(3H)-one => Dihydroneopterin phosphate. Reaction R11072. No gene is listed for this step.
(3) Dihydroneopterin phosphate => 7,8-Dihydroneopterin. Reaction R04621. No gene is listed for this step.
(4) 7,8-Dihydroneopterin => 6-(Hydroxymethyl)-7,8-dihydropterin. 7,8-Dihydroneopterin <=> Glycolaldehyde + 6-(Hydroxymethyl)-7,8-dihydropterin (R03504, EC 4.1.2.25). Catalysed by 7,8-dihydroneopterin aldolase/epimerase/oxygenase: folB (BSY240_363).
(5) 6-(Hydroxymethyl)-7,8-dihydropterin => 6-Hydroxymethyl-7,8-dihydropterin diphosphate. ATP + 6-(Hydroxymethyl)-7,8-dihydropterin <=> AMP + 6-Hydroxymethyl-7,8-dihydropterin diphosphate (R03503, EC 2.7.6.3). Catalysed by 2-amino-4-hydroxy-6-hydroxymethyldihydropteridine diphosphokinase: folK (BSY240_364).
(6) From the product of step 4: 6-(Hydroxymethyl)-7,8-dihydropterin => Dihydropteroate. 6-(Hydroxymethyl)-7,8-dihydropterin + 4-Aminobenzoate <=> Dihydropteroate + H2O (R03066, EC 2.5.1.15). Catalysed by dihydropteroate synthase: folP (BSY240_362).
(7) From the product of step 5: 6-Hydroxymethyl-7,8-dihydropterin diphosphate => Dihydropteroate. 6-Hydroxymethyl-7,8-dihydropterin diphosphate + 4-Aminobenzoate <=> Diphosphate + Dihydropteroate (R03067, EC 2.5.1.15). Catalysed by dihydropteroate synthase: folP.
(8) Dihydropteroate => Dihydrofolate. ATP + Dihydropteroate + L-Glutamate <=> ADP + Orthophosphate + Dihydrofolate (R02237, EC 6.3.2.12, 6.3.2.17). Catalysed by dihydrofolate synthase / folylpolyglutamate synthase: folC (BSY240_2848).
(9) Dihydrofolate <=> Tetrahydrofolate. Tetrahydrofolate + NAD+ <=> Dihydrofolate + NADH + H+ (R00936, EC 1.5.1.3). Catalysed by dihydrofolate reductase: BSY240_251. Alternatively: Tetrahydrofolate + NADP+ <=> Dihydrofolate + NADPH + H+ (R00939, EC 1.5.1.3). Catalysed by dihydrofolate reductase: BSY240_251.

Ubiquinone biosynthesis, O2-independent, prokaryotes, chorismate (+ polyprenyl-PP) => ubiquinol (module M00989, partly present)
(1) Chorismate <=> 4-Hydroxybenzoate. Reaction R01302. No gene is listed for this step.
(2) 4-Hydroxybenzoate + all-trans-Polyprenyl diphosphate => 4-Hydroxy-3-polyprenylbenzoate. all-trans-Polyprenyl diphosphate + 4-Hydroxybenzoate <=> 4-Hydroxy-3-polyprenylbenzoate + Diphosphate (R05000, EC 2.5.1.39). Catalysed by 4-hydroxybenzoate polyprenyltransferase: ubiA (BSY240_1738).
(3) 4-Hydroxy-3-polyprenylbenzoate => 2-Polyprenylphenol. 2-Polyprenylphenol + CO2 <=> 4-Hydroxy-3-polyprenylbenzoate (R04985, EC 4.1.1.98). Catalysed by 4-hydroxy-3-polyprenylbenzoate decarboxylase: BSY240_90; flavin prenyltransferase: BSY240_91.
(4) 2-Polyprenylphenol => 2-Polyprenyl-6-hydroxyphenol. 2-Polyprenylphenol + Prephenate + Acceptor <=> 2-Polyprenyl-6-hydroxyphenol + Phenylpyruvate + CO2 + Reduced acceptor (R13439, EC 1.97.1.15). Catalysed by 2-(all-trans-polyprenyl)phenol 6-hydroxylase (prephenate) UbiU: BSY240_88; 2-(all-trans-polyprenyl)phenol 6-hydroxylase (prephenate) UbiV: BSY240_87.
(5) 2-Polyprenyl-6-hydroxyphenol => 2-Polyprenyl-6-methoxyphenol. 2-Polyprenyl-6-hydroxyphenol + S-Adenosyl-L-methionine <=> 2-Polyprenyl-6-methoxyphenol + S-Adenosyl-L-homocysteine (R08769, EC 2.1.1.222). Catalysed by 2-polyprenyl-6-hydroxyphenyl methylase / 3-demethylubiquinone-9 3-methyltransferase: ubiG (BSY240_3251).
(6) 2-Polyprenyl-6-methoxyphenol => 2-Methoxy-6-all-trans-polyprenyl-1,4-benzoquinol. 2-Polyprenyl-6-methoxyphenol + Prephenate + Acceptor <=> 2-Methoxy-6-all-trans-polyprenyl-1,4-benzoquinol + Phenylpyruvate + CO2 + Reduced acceptor (R13440, EC 1.97.1.15). Catalysed by 2-(all-trans-polyprenyl)phenol 6-hydroxylase (prephenate) UbiU: BSY240_88; 2-(all-trans-polyprenyl)phenol 6-hydroxylase (prephenate) UbiV: BSY240_87.
(7) 2-Methoxy-6-all-trans-polyprenyl-1,4-benzoquinol => 5-Methoxy-2-methyl-3-(all-trans-polyprenyl)benzene-1,4-diol. S-Adenosyl-L-methionine + 2-Methoxy-6-all-trans-polyprenyl-1,4-benzoquinol <=> S-Adenosyl-L-homocysteine + 5-Methoxy-2-methyl-3-(all-trans-polyprenyl)benzene-1,4-diol (R09737, EC 2.1.1.201). Catalysed by demethylmenaquinone methyltransferase / 2-methoxy-6-polyprenyl-1,4-benzoquinol methylase: BSY240_2450.
(8) 5-Methoxy-2-methyl-3-(all-trans-polyprenyl)benzene-1,4-diol => 3-Demethylubiquinol. 5-Methoxy-2-methyl-3-(all-trans-polyprenyl)benzene-1,4-diol + Prephenate + Acceptor <=> 3-Demethylubiquinol + Phenylpyruvate + CO2 + Reduced acceptor (R13441, EC 1.97.1.15). Catalysed by 2-(all-trans-polyprenyl)phenol 6-hydroxylase (prephenate) UbiU: BSY240_88; 2-(all-trans-polyprenyl)phenol 6-hydroxylase (prephenate) UbiV: BSY240_87.
(9) 3-Demethylubiquinol => Ubiquinol. S-Adenosyl-L-methionine + 3-Demethylubiquinol <=> S-Adenosyl-L-homocysteine + Ubiquinol (R12657, EC 2.1.1.64). Catalysed by 2-polyprenyl-6-hydroxyphenyl methylase / 3-demethylubiquinone-9 3-methyltransferase: ubiG.

De novo pyrimidine biosynthesis, glutamine (+ PRPP) => UMP (module M00051, partly present)
(1) L-Glutamine => Carbamoyl phosphate. 2 ATP + L-Glutamine + HCO3- + H2O <=> 2 ADP + Orthophosphate + L-Glutamate + Carbamoyl phosphate (R00575, EC 6.3.5.5). Catalysed by carbamoyl-phosphate synthase large subunit: carB (BSY240_4417); carbamoyl-phosphate synthase small subunit: carA (BSY240_4429).
(2) Carbamoyl phosphate => N-Carbamoyl-L-aspartate. Carbamoyl phosphate + L-Aspartate <=> Orthophosphate + N-Carbamoyl-L-aspartate (R01397, EC 2.1.3.2). Catalysed by aspartate carbamoyltransferase catalytic subunit: pyrB (BSY240_1060).
(3) N-Carbamoyl-L-aspartate => (S)-Dihydroorotate. (S)-Dihydroorotate + H2O <=> N-Carbamoyl-L-aspartate (R01993, EC 3.5.2.3). Catalysed by dihydroorotase: pyrC (BSY240_1061), pyrC (BSY240_2362), BSY240_3282.
(4) (S)-Dihydroorotate => Orotate. (S)-Dihydroorotate + Quinone <=> Orotate + Hydroquinone (R01868, EC 1.3.5.2). Catalysed by dihydroorotate dehydrogenase: pyrD (BSY240_2323).
(5) Orotate + 5-Phospho-alpha-D-ribose 1-diphosphate => Orotidine 5'-phosphate. Orotidine 5'-phosphate + Diphosphate <=> Orotate + 5-Phospho-alpha-D-ribose 1-diphosphate (R01870, EC 2.4.2.10). Catalysed by orotate phosphoribosyltransferase: pyrE (BSY240_2360).
(6) Orotidine 5'-phosphate => UMP. Orotidine 5'-phosphate <=> UMP + CO2 (R00965, EC 4.1.1.23). Catalysed by orotidine-5'-phosphate decarboxylase: pyrF (BSY240_2481).

Pyridoxal phosphate biosynthesis, erythrose-4P => pyridoxal-P (module M00124, partly present)
(1) D-Erythrose 4-phosphate <=> 4-Phospho-D-erythronate. Reaction R01825. No gene is listed for this step.
(2) 4-Phospho-D-erythronate <=> 2-Oxo-3-hydroxy-4-phosphobutanoate. Reaction R04210. No gene is listed for this step.
(3) 2-Oxo-3-hydroxy-4-phosphobutanoate <=> O-Phospho-4-hydroxy-L-threonine. O-Phospho-4-hydroxy-L-threonine + 2-Oxoglutarate <=> 2-Oxo-3-hydroxy-4-phosphobutanoate + L-Glutamate (R05085, EC 2.6.1.52). Catalysed by phosphoserine aminotransferase: BSY240_4063.
(4) O-Phospho-4-hydroxy-L-threonine => 2-Amino-3-oxo-4-phosphonooxybutyrate. O-Phospho-4-hydroxy-L-threonine + NAD+ <=> 2-Amino-3-oxo-4-phosphonooxybutyrate + NADH + H+ (R05681, EC 1.1.1.262). Catalysed by 4-hydroxythreonine-4-phosphate dehydrogenase: pdxA (BSY240_1224).
(5) 2-Amino-3-oxo-4-phosphonooxybutyrate => 3-Amino-2-oxopropyl phosphate. 2-Amino-3-oxo-4-phosphonooxybutyrate <=> 3-Amino-2-oxopropyl phosphate + CO2 (R07406, EC 1.1.1.262). Catalysed by 4-hydroxythreonine-4-phosphate dehydrogenase: pdxA.
(6) 3-Amino-2-oxopropyl phosphate => Pyridoxine phosphate. 3-Amino-2-oxopropyl phosphate + 1-Deoxy-D-xylulose 5-phosphate <=> Pyridoxine phosphate + Orthophosphate + 2 H2O (R05838, EC 2.6.99.2). Catalysed by pyridoxine 5-phosphate synthase: BSY240_273.
(7) Pyridoxine phosphate => Pyridoxal phosphate. Pyridoxine phosphate + Oxygen <=> Hydrogen peroxide + Pyridoxal phosphate (R00278, EC 1.4.3.5). Catalysed by pyridoxamine 5'-phosphate oxidase: pdxH (BSY240_1670).

Thiamine biosynthesis, prokaryotes, AIR (+ DXP/glycine) => TMP/TPP (module M00895, partly present)
(1) Sulfur-carrier protein => Adenylyl-[sulfur-carrier protein]. Reaction R07459. No gene is listed for this step.
(2) Adenylyl-[sulfur-carrier protein] => Thiocarboxy-[sulfur-carrier protein]. Reaction R07461. No gene is listed for this step.
(3) New starting compound: Glycine => Iminoglycine. Glycine + Oxygen <=> Iminoglycine + Hydrogen peroxide (R07463, EC 1.4.3.19). Catalysed by glycine oxidase: thiO (BSY240_2923), BSY240_4205.
(4) 1-Deoxy-D-xylulose 5-phosphate + Iminoglycine + Thiocarboxy-[sulfur-carrier protein] => 2-[(2R,5Z)-2-Carboxy-4-methylthiazol-5(2H)-ylidene]ethyl phosphate. 1-Deoxy-D-xylulose 5-phosphate + Iminoglycine + Thiocarboxy-[sulfur-carrier protein] <=> 2-[(2R,5Z)-2-Carboxy-4-methylthiazol-5(2H)-ylidene]ethyl phosphate + Sulfur-carrier protein + 2 H2O (R10247, EC 2.8.1.10). Catalysed by thiazole synthase: BSY240_2921.
(5) 2-[(2R,5Z)-2-Carboxy-4-methylthiazol-5(2H)-ylidene]ethyl phosphate => 2-(2-Carboxy-4-methylthiazol-5-yl)ethyl phosphate. Reaction R09977. No gene is listed for this step.
(6) New starting compound: Aminoimidazole ribotide => 4-Amino-2-methyl-5-(phosphooxymethyl)pyrimidine. Aminoimidazole ribotide + S-Adenosyl-L-methionine <=> 4-Amino-2-methyl-5-(phosphooxymethyl)pyrimidine + 5'-Deoxyadenosine + L-Methionine + Formate + CO (R03472, EC 4.1.99.17). Catalysed by phosphomethylpyrimidine synthase: thiC (BSY240_2924).
(7) 4-Amino-2-methyl-5-(phosphooxymethyl)pyrimidine => 4-Amino-5-hydroxymethyl-2-methylpyrimidine diphosphate. ATP + 4-Amino-2-methyl-5-(phosphooxymethyl)pyrimidine <=> ADP + 4-Amino-5-hydroxymethyl-2-methylpyrimidine diphosphate (R04509, EC 2.7.4.7). Catalysed by hydroxymethylpyrimidine/phosphomethylpyrimidine kinase: thiD (BSY240_2459).
(8) 4-Amino-5-hydroxymethyl-2-methylpyrimidine diphosphate + 2-(2-Carboxy-4-methylthiazol-5-yl)ethyl phosphate => Thiamin monophosphate. 4-Amino-5-hydroxymethyl-2-methylpyrimidine diphosphate + 2-(2-Carboxy-4-methylthiazol-5-yl)ethyl phosphate <=> Thiamin monophosphate + Diphosphate + CO2 (R10712, EC 2.5.1.3). Catalysed by thiamine-phosphate pyrophosphorylase: thiE (BSY240_2920), BSY240_4009.
(9) Thiamin monophosphate => Thiamin diphosphate. Reaction R00617. No gene is listed for this step.

Pantothenate biosynthesis, valine/L-aspartate => pantothenate (module M00119, partly present)
(1) L-Valine <=> 3-Methyl-2-oxobutanoic acid. L-Valine + 2-Oxoglutarate <=> 3-Methyl-2-oxobutanoic acid + L-Glutamate (R01214, EC 2.6.1.42). Catalysed by branched-chain amino acid aminotransferase: BSY240_1740, ilvE (BSY240_2061).
(2) 3-Methyl-2-oxobutanoic acid => 2-Dehydropantoate. 5,10-Methylenetetrahydrofolate + 3-Methyl-2-oxobutanoic acid + H2O <=> Tetrahydrofolate + 2-Dehydropantoate (R01226, EC 2.1.2.11). Catalysed by 3-methyl-2-oxobutanoate hydroxymethyltransferase: panB (BSY240_235).
(3) 2-Dehydropantoate => (R)-Pantoate. Reaction R02472. No gene is listed for this step.
(4) New starting compound: L-Aspartate => beta-Alanine. Reaction R00489. No gene is listed for this step.
(5) (R)-Pantoate + beta-Alanine => Pantothenate. ATP + (R)-Pantoate + beta-Alanine <=> AMP + Diphosphate + Pantothenate (R02473, EC 6.3.2.1). Catalysed by pantoate--beta-alanine ligase: panC (BSY240_236).

Further reactions
- Demethylmenaquinol => Menaquinol. Demethylmenaquinol + S-Adenosyl-L-methionine <=> Menaquinol + S-Adenosyl-L-homocysteine (R09736, EC 2.1.1.163). Catalysed by demethylmenaquinone methyltransferase / 2-methoxy-6-polyprenyl-1,4-benzoquinol methylase: BSY240_2450.
- 2-Polyprenyl-6-methoxyphenol => 2-Methoxy-6-all-trans-polyprenyl-1,4-benzoquinol. 2-Polyprenyl-6-methoxyphenol + Oxygen <=> 2-Methoxy-6-all-trans-polyprenyl-1,4-benzoquinol + H2O (R12658, EC 1.14.13.-). Catalysed by 2-octaprenyl-6-methoxyphenol hydroxylase: BSY240_2950, BSY240_564.
- Coproporphyrin III => Fe-coproporphyrin III. Fe-coproporphyrin III + 2 H+ <=> Coproporphyrin III + Fe2+ (R11329, EC 4.99.1.9). Catalysed by protoporphyrin/coproporphyrin ferrochelatase: hemH.
- Glycine => 5-Aminolevulinate. Succinyl-CoA + Glycine <=> 5-Aminolevulinate + CoA + CO2 (R00830, EC 2.3.1.37). Catalysed by 5-aminolevulinate synthase: hemA (BSY240_3160), hemA (BSY240_3658).
- Sirohydrochlorin => Siroheme. Siroheme + 2 H+ <=> Fe2+ + Sirohydrochlorin (R02864, EC 4.99.1.4). Catalysed by uroporphyrin-III C-methyltransferase / precorrin-2 dehydrogenase / sirohydrochlorin ferrochelatase: cobA.
- D-Glucose 1-phosphate => UDP-glucose. UTP + D-Glucose 1-phosphate <=> Diphosphate + UDP-glucose (R00289, EC 2.7.7.9). Catalysed by UTP--glucose-1-phosphate uridylyltransferase: galU (BSY240_3972), galU (BSY240_4690).
- UDP-glucose => UDP-glucuronate. UDP-glucose + H2O + 2 NAD+ <=> UDP-glucuronate + 2 NADH + 2 H+ (R00286, EC 1.1.1.22). Catalysed by UDPglucose 6-dehydrogenase: BSY240_1108, BSY240_4703.
- L-Gulonate => L-Gulono-1,4-lactone. L-Gulono-1,4-lactone + H2O <=> L-Gulonate (R02933, EC 3.1.1.17). Catalysed by gluconolactonase: BSY240_2225, BSY240_2808.
- Thiamine => Thiamin diphosphate. ATP + Thiamine <=> AMP + Thiamin diphosphate (R00619, EC 2.7.6.2). Catalysed by thiamine pyrophosphokinase: BSY240_2974.
- 3-Aminopropanal => beta-Alanine. 3-Aminopropanal + NAD+ + H2O <=> beta-Alanine + NADH + H+ (R00904, EC 1.2.1.3). Catalysed by aldehyde dehydrogenase (NAD+): BSY240_2780, BSY240_4093.
- Chorismate => 4-Amino-4-deoxychorismate. Chorismate + L-Glutamine <=> 4-Amino-4-deoxychorismate + L-Glutamate (R01716, EC 2.6.1.85). Catalysed by para-aminobenzoate synthetase component I: pabB (BSY240_3989).
- 4-Amino-4-deoxychorismate => 4-Aminobenzoate. 4-Amino-4-deoxychorismate <=> 4-Aminobenzoate + Pyruvate (R05553, EC 4.1.3.38). Catalysed by 4-amino-4-deoxychorismate lyase: BSY240_3988.
- Phylloquinone => Phylloquinol. Phylloquinone + NADH + H+ <=> Phylloquinol + NAD+ (R03816, EC 1.6.5.2). Catalysed by NAD(P)H dehydrogenase (quinone): BSY240_525; NAD(P)H dehydrogenase (quinone): wrbA (BSY240_923); NAD(P)H dehydrogenase (quinone): BSY240_2226, BSY240_2565.
- Heme => Heme O. Heme + H2O + trans,trans-Farnesyl diphosphate <=> Heme O + Diphosphate (R07411, EC 2.5.1.141). Catalysed by heme o synthase: cyoE (BSY240_1660).
- Heme O => Heme A. Heme O + H2O + 2 Acceptor <=> Heme A + 2 Reduced acceptor (R07412, EC 1.17.99.9). Catalysed by heme a synthase: BSY240_1134.
- GTP => 7,8-Dihydroneopterin 3'-triphosphate. GTP + H2O <=> 7,8-Dihydroneopterin 3'-triphosphate + Formate (R00424, EC 3.5.4.16). Catalysed by GTP cyclohydrolase IA: folE (BSY240_724).
- 4-Methyl-5-(2-phosphooxyethyl)thiazole + 4-Amino-5-hydroxymethyl-2-methylpyrimidine diphosphate => Thiamin monophosphate. 4-Amino-5-hydroxymethyl-2-methylpyrimidine diphosphate + 4-Methyl-5-(2-phosphooxyethyl)thiazole <=> Diphosphate + Thiamin monophosphate (R03223, EC 2.5.1.3). Catalysed by thiamine-phosphate pyrophosphorylase: thiE, BSY240_4009.
- Menaquinone => Menaquinol. Menaquinone + H+ + NADH <=> Menaquinol + NAD+ (R02964, EC 1.6.5.2). Catalysed by NAD(P)H dehydrogenase (quinone): BSY240_525; NAD(P)H dehydrogenase (quinone): wrbA; NAD(P)H dehydrogenase (quinone): BSY240_2226, BSY240_2565.
- NAD+ => NADP+. ATP + NAD+ <=> ADP + NADP+ (R00104, EC 2.7.1.23). Catalysed by NAD+ kinase: BSY240_1016.
- Dihydrofolate <=> Folate. Dihydrofolate + NAD+ <=> Folate + NADH + H+ (R02235, EC 1.5.1.3). Catalysed by dihydrofolate reductase: BSY240_251.
- Folate => Tetrahydrofolate. Tetrahydrofolate + 2 NAD+ <=> Folate + 2 NADH + 2 H+ (R00937, EC 1.5.1.3). Catalysed by dihydrofolate reductase: BSY240_251.
- Tetrahydrofolate <=> THF-L-glutamate. ATP + Tetrahydrofolate + L-Glutamate <=> ADP + Orthophosphate + THF-L-glutamate (R00942, EC 6.3.2.17). Catalysed by dihydrofolate synthase / folylpolyglutamate synthase: folC.
- Folate => Tetrahydrofolate. Tetrahydrofolate + 2 NADP+ <=> Folate + 2 NADPH + 2 H+ (R00940, EC 1.5.1.3). Catalysed by dihydrofolate reductase: BSY240_251.
- Dihydrofolate <=> Folate. Dihydrofolate + NADP+ <=> Folate + NADPH + H+ (R02236, EC 1.5.1.3). Catalysed by dihydrofolate reductase: BSY240_251.
- UDP-glucuronate <=> UDP-D-galacturonate (R01385, EC 5.1.3.6). Catalysed by UDP-glucuronate 4-epimerase: BSY240_4561, BSY240_4704.
- Thiamine => 5-(2-Hydroxyethyl)-4-methylthiazole + 4-Amino-5-hydroxymethyl-2-methylpyrimidine. Thiamine + H2O <=> 4-Amino-5-hydroxymethyl-2-methylpyrimidine + 5-(2-Hydroxyethyl)-4-methylthiazole + H+ (R02133, EC 3.5.99.2). Catalysed by thiaminase (transcriptional activator TenA): BSY240_70.
- 4-Amino-5-hydroxymethyl-2-methylpyrimidine => 4-Amino-2-methyl-5-(phosphooxymethyl)pyrimidine. ATP + 4-Amino-5-hydroxymethyl-2-methylpyrimidine <=> ADP + 4-Amino-2-methyl-5-(phosphooxymethyl)pyrimidine (R03471, EC 2.7.1.49). Catalysed by hydroxymethylpyrimidine/phosphomethylpyrimidine kinase: thiD.
- Enzyme N6-(dihydrolipoyl)lysine <=> Enzyme N6-(lipoyl)lysine. Enzyme N6-(dihydrolipoyl)lysine + NAD+ <=> Enzyme N6-(lipoyl)lysine + NADH + H+ (R07618, EC 1.8.1.4). Catalysed by dihydrolipoyl dehydrogenase: lpdA (BSY240_3124), lpdA (BSY240_3562), lpdA (BSY240_689).
- Pyridoxal <=> Pyridoxal phosphate. ATP + Pyridoxal <=> ADP + Pyridoxal phosphate (R00174, EC 2.7.1.35). Catalysed by pyridoxine kinase: BSY240_2892.
- L-Methionine => S-Adenosyl-L-methionine. Orthophosphate + Diphosphate + S-Adenosyl-L-methionine <=> ATP + L-Methionine + H2O (R00177, EC 2.5.1.6). Catalysed by S-adenosylmethionine synthetase: metK (BSY240_2406).
- Nicotinamide => Nicotinate. Nicotinamide + H2O <=> Nicotinate + Ammonia (R01268, EC 3.5.1.19). Catalysed by nicotinamidase/pyrazinamidase: BSY240_237.
- Nicotinate => Nicotinate D-ribonucleotide. Nicotinate D-ribonucleotide + Diphosphate + ADP + Orthophosphate <=> Nicotinate + 5-Phospho-alpha-D-ribose 1-diphosphate + ATP + H2O + H+ (R01724, EC 6.3.4.21). Catalysed by nicotinate phosphoribosyltransferase: pncB (BSY240_2643).
- Cob(I)alamin => Cobamide coenzyme. ATP + Cob(I)alamin <=> Triphosphate + Cobamide coenzyme (R01492, EC 2.5.1.17). Catalysed by cob(I)alamin adenosyltransferase: BSY240_3223; cob(I)alamin adenosyltransferase: cobO.
- Pyridoxine <=> Pyridoxine phosphate. ATP + Pyridoxine <=> ADP + Pyridoxine phosphate (R01909, EC 2.7.1.35). Catalysed by pyridoxine kinase: BSY240_2892.
- L-Cysteine => [Enzyme]-S-sulfanylcysteine. [Enzyme]-cysteine + L-Cysteine <=> [Enzyme]-S-sulfanylcysteine + L-Alanine (R07460, EC 2.8.1.7). Catalysed by cysteine desulfurase: BSY240_850.
- Reduced FMN => Dimethylbenzimidazole. Reduced FMN + Oxygen <=> Dimethylbenzimidazole + D-Erythrose 4-phosphate + H2O (R09083, EC 1.13.11.79). Catalysed by 5,6-dimethylbenzimidazole synthase: bluB (BSY240_349).
- 7,8-Dihydrobiopterin => Tetrahydrobiopterin. Tetrahydrobiopterin + NADP+ <=> 7,8-Dihydrobiopterin + NADPH + H+ (R11765, EC 1.5.1.3). Catalysed by dihydrofolate reductase: BSY240_251.
- THF-polyglutamate <=> THF-polyglutamate. ATP + THF-polyglutamate(n) + L-Glutamate <=> ADP + Orthophosphate + THF-polyglutamate(n+1) (R04241, EC 6.3.2.17). Catalysed by dihydrofolate synthase / folylpolyglutamate synthase: folC.

Other genes on the map
- BSY240_89: SCP-2 sterol transfer family protein [K24843]

Modules complete in this genome
- Adenine ribonucleotide biosynthesis, IMP => ADP,ATP (M00049)
- Pyrimidine ribonucleotide biosynthesis, UMP => UDP/UTP,CDP/CTP (M00052)
- C1-unit interconversion, prokaryotes (M00140)
- NAD biosynthesis, aspartate => quinolinate => NAD (M00115)
- Glutathione biosynthesis, glutamate => glutathione (M00118)
- Coenzyme A biosynthesis, pantothenate => CoA (M00120)
- Lipoic acid biosynthesis, plants and bacteria, octanoyl-ACP => dihydrolipoyl-E2/H (M00881)
- Molybdenum cofactor biosynthesis, GTP => molybdenum cofactor (M00880)
